choline degradation II in Roseicyclus elongatus
Subsystem of Roseibacterium-elongatum (paromita98/RECONSTRUCTION-OF-GENOME-SCALE-METABOLIC-MODEL), a genome-scale metabolic model of Roseicyclus elongatus. It holds 4 reactions and 2 genes.

1. Choline:oxygen 1-oxidoreductase, EC 1.1.3.17
   O2 + 2 Choline => 2 H2O + 2 Betaine aldehyde  (cytosol)
   Genes: NZ_CP004372_1_1425919_1427529 or NZ_CP004372_1_2197074_2195446

2. betaine aldehyde:oxygen oxidoreductase, EC 1.1.3.17
   H2O + O2 + Betaine aldehyde => H+ + H2O2 + BET  (cytosol)
   Genes: NZ_CP004372_1_1425919_1427529 or NZ_CP004372_1_2197074_2195446

3. Choline:oxygen 1-oxidoreductase, EC 1.1.3.17
   O2 + Choline => H2O2 + Betaine aldehyde  (cytosol)
   Genes: NZ_CP004372_1_1425919_1427529 or NZ_CP004372_1_2197074_2195446

4. choline oxidase, EC 1.1.3.17
   H2O + 2 O2 + Choline => H+ + 2 H2O2 + BET  (cytosol)
   Genes: NZ_CP004372_1_1425919_1427529 or NZ_CP004372_1_2197074_2195446